Butanoate metabolism in Faecalibacterium prausnitzii 9 (metagenomic species pangenome msp_0457)
Subsystem of Gut microbiome atlas model msp_0457, a genome-scale metabolic model of Faecalibacterium prausnitzii 9 (metagenomic species pangenome msp_0457). It holds 6 reactions.
The model file names no subsystems; reactions are grouped by the subsystem or pathway that their identifiers have in BiGG, VMH, KEGG or MetaCyc, so a group may be only a fragment of its pathway.

reaction | equation | compartment | EC | gene rule | PMID
Butanoyl-CoA:orthophosphate butanoyltransferase | Phosphate + H+ + Butyryl-CoA <=> CoA + Butanoylphosphate | cytosol | 2.3.1.19 | - | -
ATP:butyrate 1-phosphotransferase | ADP + Butanoylphosphate => ATP + H+ + Butyrate | cytosol | 2.7.2.7 | - | -
4-Hydroxybutanoate:NAD+ oxidoreductase | NADH + H+ + 4-Oxobutanoate => NAD + 4-Hydroxybutanoate | cytosol | 1.1.1.61 | - | -
acetyl-CoA: 4-hydroxybutanoate CoA transferase | Acetyl-CoA + 4-Hydroxybutanoate <=> Acetate + 4-Hydroxybutyryl-CoA | cytosol | 2.8.3.- | - | -
4-hydroxybutyryl-CoA dehydratase | 4-Hydroxybutyryl-CoA <=> H2O + 3-Butenoyl-CoA | cytosol | 4.2.1.120 | - | -
Vinylacetyl-CoA delta3-delta2-isomerase | 3-Butenoyl-CoA <=> Crotonyl-CoA | cytosol | 5.3.3.3 | - | -